# Cardiolipin Biosynthesis CL(8:0/a-13:0/i-17:0/i-17:0) (SMP0348191)

Organism: Homo sapiens
Category: Metabolite Pathway / Metabolic

## Reactions among these elements
1. Dihydroxyacetone phosphate + NADH => Glycerol 3-phosphate + NAD; catalysed by Glycerol-3-phosphate dehydrogenase [NAD(+)], cytoplasmic (GPD1)
2. Octanoyl-CoA + Glycerol 3-phosphate => Coenzyme A + LysoPA(8:0/0:0); catalysed by Glycerol-3-phosphate acyltransferase (GPAM)
3. LysoPA(8:0/0:0) + Anteisotridecanoyl-CoA => Coenzyme A + PA(8:0/a-13:0); catalysed by 1-Acyl-sn-glycerol-3-phosphate acyltransferase epsilon

## Proteins
Glycerol-3-phosphate dehydrogenase [NAD(+)], cytoplasmic (GPD1, P21695); 1-Acyl-sn-glycerol-3-phosphate acyltransferase epsilon (AGPAT5, Q9NUQ2); Phosphatidate cytidylyltransferase 2 (CDS2, O95674); CDP-diacylglycerol--glycerol-3-phosphate 3-phosphatidyltransferase, mitochondrial (PGS1, Q32NB8); Phosphatidylglycerophosphatase and protein-tyrosine phosphatase 1 (PTPMT1, Q8WUK0); Cardiolipin synthase (CRLS1, Q9UJA2); Glycerol-3-phosphate acyltransferase

## Genes in the diagram
GPAM

## Metabolites
Anteisotridecanoyl-CoA; CDP-DG(i-17:0/i-17:0); Coenzyme A; Cytidine monophosphate; Cytidine triphosphate; Dihydroxyacetone phosphate; Glycerol 3-phosphate; Hydrogen Ion; LysoPA(8:0/0:0); NAD; NADH; Octanoyl-CoA; PA(8:0/a-13:0); PG(16:0/16:0); Phosphate; Pyrophosphate; Water

## Summary
Cardiolipin (CL) is an important component of the inner mitochondrial membrane where it constitutes about 20% of the total lipid composition. It is essential for the optimal function of numerous enzymes that are involved in mitochondrial energy metabolism (Wikipedia). Cardiolipin biosynthesis occurs mainly in the mitochondria, but there also exists an alternative synthesis route for CDP-diacylglycerol that takes place in the endoplasmic reticulum. This second route may supplement this pathway. All membrane-localized enzymes are coloured dark green in the image. First, dihydroxyacetone phosphate (or glycerone phosphate) from glycolysis is used by the cytosolic enzyme glycerol-3-phosphate dehydrogenase [NAD(+)] to synthesize sn-glycerol 3-phosphate. Second, the mitochondrial outer membrane enzyme glycerol-3-phosphate acyltransferase esterifies an acyl-group to the sn-1 position of sn-glycerol 3-phosphate to form 1-acyl-sn-glycerol 3-phosphate (lysophosphatidic acid or LPA). Third, the enzyme 1-acyl-sn-glycerol-3-phosphate acyltransferase converts LPA into phosphatidic acid (PA or 1,2-diacyl-sn-glycerol 3-phosphate) by esterifying an acyl-group to the sn-2 position of the glycerol backbone. PA is then transferred to the inner mitochondrial membrane to continue cardiolipin synthesis. Fourth, magnesium-dependent phosphatidate cytidylyltransferase catalyzes the conversion of PA into CDP-diacylglycerol. Fifth, CDP-diacylglycerol--glycerol-3-phosphate 3-phosphatidyltransferase synthesizes phosphatidylglycerophosphate (PGP). Sixth, phosphatidylglycerophosphatase and protein-tyrosine phosphatase dephosphorylates PGP to form phosphatidylglycerol (PG). Last, cardiolipin synthase catalyzes the synthesis of cardiolipin by transferring a phosphatidyl group from a second CDP-diacylglycerol to PG. It requires a divalent metal cation cofactor.

## References
PMID 16678169, PMID 21173190, PMID 22409430, PMID 16460752, PMID 24549054, PMID 7772607, PMID 14702039, PMID 17974005